# Metabolic pathways - Pseudomonas aeruginosa NCGM2.S1 (part 4 of 11)
KEGG pathway pnc01100
Organism: Pseudomonas aeruginosa NCGM2.S1 (Prokaryotes > Bacteria > other Gammaproteobacteria > Pseudomonas)
The steps and any description are KEGG's general ones. This genome's genes are matched to them by orthology.

Tryptophan biosynthesis, chorismate => tryptophan (module M00023, complete in this genome):
Step 3: N-(5-Phospho-D-ribosyl)anthranilate <=> 1-(2-Carboxyphenylamino)-1-deoxy-D-ribulose 5-phosphate (R03509, EC 5.3.1.24). Catalysed by phosphoribosylanthranilate isomerase: trpF (NCGM2_4236).
Step 4: 1-(2-Carboxyphenylamino)-1-deoxy-D-ribulose 5-phosphate <=> Indoleglycerol phosphate. 1-(2-Carboxyphenylamino)-1-deoxy-D-ribulose 5-phosphate <=> Indoleglycerol phosphate + CO2 + H2O (R03508, EC 4.1.1.48). Catalysed by indole-3-glycerol phosphate synthase: trpC (NCGM2_5552).
Step 5: Indoleglycerol phosphate <=> L-Tryptophan. L-Serine + Indoleglycerol phosphate <=> L-Tryptophan + D-Glyceraldehyde 3-phosphate + H2O (R02722, EC 4.2.1.20). Catalysed by tryptophan synthase alpha chain: trpA (NCGM2_0035); tryptophan synthase beta chain: trpB (NCGM2_0036).

Ornithine biosynthesis, glutamate => ornithine (module M00028, complete in this genome):
Step 1: L-Glutamate <=> N-Acetyl-L-glutamate. Acetyl-CoA + L-Glutamate <=> CoA + N-Acetyl-L-glutamate (R00259, EC 2.3.1.1). Catalysed by glutamate N-acetyltransferase / amino-acid N-acetyltransferase: argJ (NCGM2_1201); amino-acid N-acetyltransferase: argA (NCGM2_5964); N-acetylglutamate synthase: NCGM2_1065.
Step 2: N-Acetyl-L-glutamate <=> N-Acetyl-L-glutamate 5-phosphate. ATP + N-Acetyl-L-glutamate <=> ADP + N-Acetyl-L-glutamate 5-phosphate (R02649, EC 2.7.2.8). Catalysed by acetylglutamate kinase: argB (NCGM2_6088).
Step 3: N-Acetyl-L-glutamate 5-phosphate <=> N-Acetyl-L-glutamate 5-semialdehyde. N-Acetyl-L-glutamate 5-semialdehyde + Orthophosphate + NADP+ <=> N-Acetyl-L-glutamate 5-phosphate + NADPH + H+ (R03443, EC 1.2.1.38). Catalysed by N-acetyl-gamma-glutamyl-phosphate reductase: argC (NCGM2_5541).
Step 4: N-Acetyl-L-glutamate 5-semialdehyde <=> N-Acetylornithine. N-Acetylornithine + 2-Oxoglutarate <=> N-Acetyl-L-glutamate 5-semialdehyde + L-Glutamate (R02283, EC 2.6.1.11). Catalysed by acetylornithine/N-succinyldiaminopimelate aminotransferase: argD.
Step 5: N-Acetylornithine <=> L-Ornithine. N-Acetylornithine + H2O <=> Acetate + L-Ornithine (R00669, EC 3.5.1.16). Catalysed by acetylornithine deacetylase: argE (NCGM2_5966), NCGM2_6163. Alternatively: N-Acetylornithine + L-Glutamate <=> L-Ornithine + N-Acetyl-L-glutamate (R02282, EC 2.3.1.35). Catalysed by glutamate N-acetyltransferase / amino-acid N-acetyltransferase: argJ.

Pyrimidine degradation, uracil => beta-alanine, thymine => 3-aminoisobutanoate (module M00046, complete in this genome):
Step 1: Uracil <=> 5,6-Dihydrouracil. 5,6-Dihydrouracil + NAD+ <=> Uracil + NADH + H+ (R00977, EC 1.3.1.1). Catalysed by dihydropyrimidine dehydrogenase (NAD+) subunit PreT: gltX (NCGM2_5757); dihydropyrimidine dehydrogenase (NAD+) subunit PreA: pydA (NCGM2_5758).
Step 2: 5,6-Dihydrouracil <=> 3-Ureidopropionate. 5,6-Dihydrouracil + H2O <=> 3-Ureidopropionate (R02269, EC 3.5.2.2). Catalysed by dihydropyrimidinase: dhT (NCGM2_5756).
Step 3: 3-Ureidopropionate <=> beta-Alanine. 3-Ureidopropionate + H2O <=> beta-Alanine + CO2 + Ammonia (R00905, EC 3.5.1.6). Catalysed by beta-ureidopropionase / N-carbamoyl-L-amino-acid hydrolase: amaB (NCGM2_5753).
Step 4: New starting compound: Thymine <=> (R)-5,6-Dihydrothymine. (R)-5,6-Dihydrothymine + NAD+ <=> Thymine + NADH + H+ (R11026, EC 1.3.1.1). Catalysed by dihydropyrimidine dehydrogenase (NAD+) subunit PreT: gltX; dihydropyrimidine dehydrogenase (NAD+) subunit PreA: pydA.
Step 5: (R)-5,6-Dihydrothymine <=> (R)-3-Ureidoisobutyrate. (R)-5,6-Dihydrothymine + H2O <=> (R)-3-Ureidoisobutyrate (R03055, EC 3.5.2.2). Catalysed by dihydropyrimidinase: dhT.
Step 6: (R)-3-Ureidoisobutyrate <=> (R)-3-Amino-2-methylpropanoate. (R)-3-Ureidoisobutyrate + H2O <=> (R)-3-Amino-2-methylpropanoate + CO2 + Ammonia (R04666, EC 3.5.1.6). Catalysed by beta-ureidopropionase / N-carbamoyl-L-amino-acid hydrolase: amaB.

Histidine degradation, histidine => N-formiminoglutamate => glutamate (module M00045, complete in this genome):
Step 1: L-Histidine <=> Urocanate. L-Histidine <=> Urocanate + Ammonia (R01168, EC 4.3.1.3). Catalysed by histidine ammonia-lyase: hutH (NCGM2_0412), NCGM2_0417.
Step 2: Urocanate <=> 4-Imidazolone-5-propanoate. 4-Imidazolone-5-propanoate <=> Urocanate + H2O (R02914, EC 4.2.1.49). Catalysed by urocanate hydratase: hutU (NCGM2_0410).
Step 3: 4-Imidazolone-5-propanoate <=> N-Formimino-L-glutamate. 4-Imidazolone-5-propanoate + H2O <=> N-Formimino-L-glutamate (R02288, EC 3.5.2.7). Catalysed by imidazolonepropionase: hutI (NCGM2_0418).
Step 4: N-Formimino-L-glutamate <=> N-Formyl-L-glutamate. N-Formimino-L-glutamate + H2O <=> N-Formyl-L-glutamate + Ammonia (R02286, EC 3.5.3.13). Catalysed by formimidoylglutamate deiminase: NCGM2_0404.
Step 5: N-Formyl-L-glutamate <=> L-Glutamate. N-Formyl-L-glutamate + H2O <=> Formate + L-Glutamate (R00525, EC 3.5.1.68). Catalysed by N-formylglutamate deformylase: hutG (NCGM2_0419).
  Alternative to steps 4-5: N-Formimino-L-glutamate <=> L-Glutamate. N-Formimino-L-glutamate + H2O <=> L-Glutamate + Formamide (R02285, EC 3.5.3.8). Catalysed by formiminoglutamase: hutG (NCGM2_4286).

Threonine biosynthesis, aspartate => homoserine => threonine (module M00018, complete in this genome):
Step 1: L-Aspartate <=> 4-Phospho-L-aspartate. Reaction R00480 (lysC), as in step 1 of module M00016.
Step 2: 4-Phospho-L-aspartate <=> L-Aspartate 4-semialdehyde. Reaction R02291 (asd), as in step 2 of module M00016.
Step 3: L-Aspartate 4-semialdehyde <=> L-Homoserine. L-Homoserine + NAD+ <=> L-Aspartate 4-semialdehyde + NADH + H+ (R01773, EC 1.1.1.3). Catalysed by homoserine dehydrogenase: hom (NCGM2_4868). Alternatively: L-Homoserine + NADP+ <=> L-Aspartate 4-semialdehyde + NADPH + H+ (R01775, EC 1.1.1.3). Catalysed by homoserine dehydrogenase: hom.
Step 4: L-Homoserine <=> O-Phospho-L-homoserine. ATP + L-Homoserine <=> ADP + O-Phospho-L-homoserine (R01771, EC 2.7.1.39). Catalysed by phosphoserine / homoserine phosphotransferase: thrH (NCGM2_2657); homoserine kinase type II: thrB (NCGM2_6274).
Step 5: O-Phospho-L-homoserine <=> L-Threonine. O-Phospho-L-homoserine + H2O <=> L-Threonine + Orthophosphate (R01466, EC 4.2.3.1). Catalysed by threonine synthase: thrC (NCGM2_4867).

Denitrification, nitrate => nitrogen (module M00529, complete in this genome):
Step 1: Nitrate <=> Nitrite. Nitrite + Acceptor + H2O <=> Nitrate + Reduced acceptor (R00798, EC 1.7.99.-). Catalysed by nitrate reductase / nitrite oxidoreductase, alpha subunit: narG (NCGM2_5063); nitrate reductase / nitrite oxidoreductase, beta subunit: narH (NCGM2_5062); assimilatory nitrate reductase catalytic subunit: nasA (NCGM2_2680); nitrate reductase gamma subunit: narI (NCGM2_5060); nitrate reductase (cytochrome): napA (NCGM2_2047); nitrate reductase (cytochrome), electron transfer subunit: NCGM2_2046.
  Alternative to step 1: Nitrate <=> Nitrite. 2 Ferrocytochrome + Nitrate <=> 2 Ferricytochrome + Nitrite + H2O (R03071, EC 1.9.6.1). Catalysed by nitrate reductase (cytochrome): napA.
Step 2: Nitrite <=> Nitric oxide. Nitric oxide + H2O + Ferricytochrome c <=> Nitrite + Ferrocytochrome c + H+ (R00783, EC 1.7.2.1). Catalysed by nitrite reductase (NO-forming) / hydroxylamine reductase: nirS (NCGM2_5677). Alternatively: Nitric oxide + H2O + Oxidized azurin <=> Nitrite + Reduced azurin + H+ (R00785, EC 1.7.2.1). Catalysed by nitrite reductase (NO-forming) / hydroxylamine reductase: nirS.
Step 3: Nitric oxide <=> Nitrous oxide. 2 Nitric oxide + 2 Ferrocytochrome c + 2 H+ <=> Nitrous oxide + 2 Ferricytochrome c + H2O (R00294, EC 1.7.2.5). Catalysed by nitric oxide reductase subunit C: norC (NCGM2_5673); nitric oxide reductase subunit B: norB (NCGM2_5672).
Step 4: Nitrous oxide <=> Nitrogen. Nitrogen + 2 Ferricytochrome c + H2O <=> Nitrous oxide + 2 Ferrocytochrome c + 2 H+ (R02804, EC 1.7.2.4). Catalysed by nitrous-oxide reductase: nosZ (NCGM2_4528).

Und-P-alpha-L-Ara4N biosynthesis, UDP-Glc => UDP-L-Ara4FN => Und-P-alpha-L-Ara4N (module M00761, complete in this genome):
Step 1: UDP-glucose <=> UDP-glucuronate. UDP-glucose + H2O + 2 NAD+ <=> UDP-glucuronate + 2 NADH + 2 H+ (R00286, EC 1.1.1.22). Catalysed by UDPglucose 6-dehydrogenase: ugd (NCGM2_2997), NCGM2_4685.
Step 2: UDP-glucuronate <=> UDP-L-Ara4O. UDP-glucuronate + NAD+ <=> UDP-L-Ara4O + CO2 + NADH + H+ (R07658, EC 1.1.1.305). Catalysed by UDP-4-amino-4-deoxy-L-arabinose formyltransferase / UDP-glucuronic acid dehydrogenase (UDP-4-keto-hexauronic acid decarboxylating): fmt (NCGM2_4680).
Step 3: UDP-L-Ara4O <=> UDP-L-Ara4N. UDP-L-Ara4O + L-Glutamate <=> UDP-L-Ara4N + 2-Oxoglutarate (R07659, EC 2.6.1.87). Catalysed by UDP-4-amino-4-deoxy-L-arabinose-oxoglutarate aminotransferase: arnB (NCGM2_4678).
Step 4: UDP-L-Ara4N <=> UDP-L-Ara4FN. 10-Formyltetrahydrofolate + UDP-L-Ara4N <=> Tetrahydrofolate + UDP-L-Ara4FN (R07660, EC 2.1.2.13). Catalysed by UDP-4-amino-4-deoxy-L-arabinose formyltransferase / UDP-glucuronic acid dehydrogenase (UDP-4-keto-hexauronic acid decarboxylating): fmt.
Step 5: UDP-L-Ara4FN <=> Undecaprenyl phosphate alpha-L-Ara4FN. UDP-L-Ara4FN + di-trans,poly-cis-Undecaprenyl phosphate <=> Undecaprenyl phosphate alpha-L-Ara4FN + UDP (R07661, EC 2.4.2.53). Catalysed by undecaprenyl-phosphate 4-deoxy-4-formamido-L-arabinose transferase: prmF (NCGM2_4679).
Step 6: Undecaprenyl phosphate alpha-L-Ara4FN <=> Undecaprenyl phosphate alpha-L-Ara4N. Undecaprenyl phosphate alpha-L-Ara4FN + H2O <=> Undecaprenyl phosphate alpha-L-Ara4N + Formate (R07662, EC 3.5.1.-). Catalysed by undecaprenyl phosphate-alpha-L-ara4FN deformylase: NCGM2_4681.

Pyrimidine deoxyribonucleotide biosynthesis, UDP => dTTP (module M00938, complete in this genome):
Step 1: UDP <=> dUDP. Reaction R02018 (nrdA, NCGM2_6276, nrdB), as in step 7 of module M00053.
Step 2: dUDP <=> dUTP. Reaction R02331 (ndk), as in step 8 of module M00053.
Step 3: dUTP <=> dUMP. dUTP + H2O <=> dUMP + Diphosphate (R02100, EC 3.6.1.23). Catalysed by dUTP diphosphatase: dut (NCGM2_6086).
Step 4: dUMP <=> dTMP. dUMP + 5,10-Methylenetetrahydrofolate <=> Dihydrofolate + dTMP (R02101, EC 2.1.1.45). Catalysed by thymidylate synthase: thyA (NCGM2_5860).
Step 5: dTMP <=> dTDP. ATP + dTMP <=> ADP + dTDP (R02094, EC 2.7.4.9). Catalysed by dTMP kinase: tmk (NCGM2_4074).
Step 6: dTDP <=> dTTP. ATP + dTDP <=> ADP + dTTP (R02093, EC 2.7.4.6). Catalysed by nucleoside-diphosphate kinase: ndk.

Adenine ribonucleotide degradation, AMP => Urate (module M00958, complete in this genome):
Step 1: AMP <=> IMP. Reaction R00181. No gene is listed for this step.
Step 2: IMP <=> Inosine. IMP + H2O <=> Inosine + Orthophosphate (R01126, EC 3.1.3.5, 3.1.3.-). Catalysed by 5'/3'-nucleotidase: surE (NCGM2_4756); GMP/IMP 5'-nucleotidase: NCGM2_5934.
Step 3: From the substrate of step 1: AMP <=> Adenosine. AMP + H2O <=> Adenosine + Orthophosphate (R00183, EC 3.1.3.5). Catalysed by 5'/3'-nucleotidase: surE.
Step 4: Adenosine <=> Inosine. Adenosine + H2O <=> Inosine + Ammonia (R01560, EC 3.5.4.4). Catalysed by purine-nucleoside/S-methyl-5'-thioadenosine phosphorylase / adenosine deaminase: NCGM2_1053, NCGM2_2354.
Step 5: Inosine <=> Hypoxanthine. Inosine + Orthophosphate <=> Hypoxanthine + alpha-D-Ribose 1-phosphate (R01863, EC 2.4.2.1). Catalysed by purine-nucleoside/S-methyl-5'-thioadenosine phosphorylase / adenosine deaminase: NCGM2_1053, NCGM2_2354; purine/pyrimidine-nucleoside phosphorylase: yaiE (NCGM2_2464).
Step 6: Hypoxanthine <=> Xanthine. Hypoxanthine + NAD+ + H2O <=> Xanthine + NADH + H+ (R01768, EC 1.17.1.4). Catalysed by xanthine dehydrogenase YagR molybdenum-binding subunit: NCGM2_2854; xanthine dehydrogenase YagS FAD-binding subunit: NCGM2_2853; xanthine dehydrogenase small subunit: xdhA (NCGM2_2410); xanthine dehydrogenase large subunit: xdhB (NCGM2_2409); xanthine dehydrogenase YagT iron-sulfur-binding subunit: NCGM2_2852.
Step 7: Xanthine <=> Urate. Xanthine + NAD+ + H2O <=> Urate + NADH + H+ (R02103, EC 1.17.1.4). Catalysed by xanthine dehydrogenase YagR molybdenum-binding subunit: NCGM2_2854; xanthine dehydrogenase YagS FAD-binding subunit: NCGM2_2853; xanthine dehydrogenase small subunit: xdhA; xanthine dehydrogenase large subunit: xdhB; xanthine dehydrogenase YagT iron-sulfur-binding subunit: NCGM2_2852.

Guanine ribonucleotide biosynthesis, IMP => GDP,GTP (module M00050, complete in this genome):
Step 1: IMP <=> Xanthosine 5'-phosphate. IMP + NAD+ + H2O <=> Xanthosine 5'-phosphate + NADH + H+ (R01130, EC 1.1.1.205). Catalysed by IMP dehydrogenase: guaB (NCGM2_4954).
Step 2: Xanthosine 5'-phosphate <=> GMP. ATP + Xanthosine 5'-phosphate + Ammonia <=> AMP + Diphosphate + GMP (R01230, EC 6.3.5.2). Catalysed by GMP synthase (glutamine-hydrolysing): guaA (NCGM2_4953). Alternatively: ATP + Xanthosine 5'-phosphate + L-Glutamine + H2O <=> AMP + Diphosphate + GMP + L-Glutamate (R01231, EC 6.3.5.2). Catalysed by GMP synthase (glutamine-hydrolysing): guaA.
Step 3: GMP <=> GDP. ATP + GMP <=> ADP + GDP (R00332, EC 2.7.4.8). Catalysed by guanylate kinase: gmk (NCGM2_6101).
Step 4: GDP <=> GTP. ATP + GDP <=> ADP + GTP (R00330, EC 2.7.4.6). Catalysed by nucleoside-diphosphate kinase: ndk.

Pyrimidine ribonucleotide biosynthesis, UMP => UDP/UTP,CDP/CTP (module M00052, complete in this genome):
Step 1: UMP <=> UDP. ATP + UMP <=> ADP + UDP (R00158, EC 2.7.4.22). Catalysed by uridylate kinase: pyrH (NCGM2_4785).
Step 2: UDP <=> UTP. ATP + UDP <=> ADP + UTP (R00156, EC 2.7.4.6). Catalysed by nucleoside-diphosphate kinase: ndk.
Step 3: UTP <=> CTP. ATP + UTP + Ammonia <=> ADP + Orthophosphate + CTP (R00571, EC 6.3.4.2). Catalysed by CTP synthase: pyrG (NCGM2_4768). Alternatively: ATP + UTP + L-Glutamine + H2O <=> ADP + Orthophosphate + CTP + L-Glutamate (R00573, EC 6.3.4.2). Catalysed by CTP synthase: pyrG.
Step 4: CTP <=> CDP. ATP + CDP <=> ADP + CTP (R00570, EC 2.7.4.6). Catalysed by nucleoside-diphosphate kinase: ndk.

ADP-LDmanHep biosynthesis, sedoheptulose-7P => ADP-LDmanHep (module M00064, complete in this genome):
Step 1: Sedoheptulose 7-phosphate <=> D-glycero-beta-D-manno-Heptose 7-phosphate (R05645, EC 5.3.1.28). Catalysed by D-sedoheptulose 7-phosphate isomerase: gmhA (NCGM2_1178).
Step 2: D-glycero-beta-D-manno-Heptose 7-phosphate <=> D-glycero-beta-D-manno-Heptose 1,7-bisphosphate. ATP + D-glycero-beta-D-manno-Heptose 7-phosphate <=> ADP + D-glycero-beta-D-manno-Heptose 1,7-bisphosphate (R05646, EC 2.7.1.167). Catalysed by D-beta-D-heptose 7-phosphate kinase / D-beta-D-heptose 1-phosphate adenosyltransferase: rfaE (NCGM2_0519).
Step 3: D-glycero-beta-D-manno-Heptose 1,7-bisphosphate <=> D-glycero-beta-D-manno-Heptose 1-phosphate. D-glycero-beta-D-manno-Heptose 1,7-bisphosphate + H2O <=> D-glycero-beta-D-manno-Heptose 1-phosphate + Orthophosphate (R05647, EC 3.1.3.82). Catalysed by D-glycero-D-manno-heptose 1,7-bisphosphate phosphatase: NCGM2_0006.
Step 4: D-glycero-beta-D-manno-Heptose 1-phosphate <=> ADP-D-glycero-beta-D-manno-heptose. ATP + D-glycero-beta-D-manno-Heptose 1-phosphate <=> Diphosphate + ADP-D-glycero-beta-D-manno-heptose (R05644, EC 2.7.7.70). Catalysed by D-beta-D-heptose 7-phosphate kinase / D-beta-D-heptose 1-phosphate adenosyltransferase: rfaE.
Step 5: ADP-D-glycero-beta-D-manno-heptose <=> ADP-L-glycero-beta-D-manno-heptose (R05176, EC 5.1.3.20). Catalysed by ADP-L-glycero-D-manno-heptose 6-epimerase: rfaD (NCGM2_4467).

Tyrosine degradation, tyrosine => homogentisate (module M00044, complete in this genome):
Step 1: L-Tyrosine <=> 3-(4-Hydroxyphenyl)pyruvate. L-Tyrosine + 2-Oxoglutarate <=> 3-(4-Hydroxyphenyl)pyruvate + L-Glutamate (R00734, EC 2.6.1.1, 2.6.1.57, 2.6.1.9). Catalysed by aspartate aminotransferase: phhC (NCGM2_1646); histidinol-phosphate aminotransferase: hisC1, hisC, hisC2; aromatic-amino-acid transaminase: tyrB.
Step 2: 3-(4-Hydroxyphenyl)pyruvate <=> Homogentisate. 3-(4-Hydroxyphenyl)pyruvate + Oxygen <=> Homogentisate + CO2 (R02521, EC 1.13.11.27). Catalysed by 4-hydroxyphenylpyruvate dioxygenase: hpd (NCGM2_1641).
Step 3: Homogentisate <=> 4-Maleylacetoacetate. Homogentisate + Oxygen <=> 4-Maleylacetoacetate (R02519, EC 1.13.11.5). Catalysed by homogentisate 1,2-dioxygenase: hmgA (NCGM2_2983).
Step 4: 4-Maleylacetoacetate <=> 4-Fumarylacetoacetate (R03181, EC 5.2.1.2). Catalysed by maleylacetoacetate isomerase: maiA (NCGM2_2981), NCGM2_3475.
Step 5: 4-Fumarylacetoacetate <=> Acetoacetate + Fumarate. Acetoacetate + Fumarate <=> 4-Fumarylacetoacetate + H2O (R01364, EC 3.7.1.2). Catalysed by fumarylacetoacetase: fahA (NCGM2_2982).

NAD biosynthesis, aspartate => quinolinate => NAD (module M00115, complete in this genome):
Step 1: L-Aspartate <=> Iminoaspartate. L-Aspartate + Oxygen <=> Iminoaspartate + Hydrogen peroxide (R00481, EC 1.4.3.16). Catalysed by L-aspartate oxidase: nadB (NCGM2_1488).
Step 2: Iminoaspartate <=> Quinolinate. Quinolinate + 2 H2O + Orthophosphate <=> Iminoaspartate + Glycerone phosphate (R04292, EC 2.5.1.72). Catalysed by quinolinate synthase: nadA (NCGM2_1858).
Step 3: Quinolinate <=> Nicotinate D-ribonucleotide. Nicotinate D-ribonucleotide + Diphosphate + CO2 <=> Quinolinate + 5-Phospho-alpha-D-ribose 1-diphosphate (R03348, EC 2.4.2.19). Catalysed by nicotinate-nucleotide pyrophosphorylase (carboxylating): nadC (NCGM2_1075).
Step 4: Nicotinate D-ribonucleotide <=> Deamino-NAD+. ATP + Nicotinate D-ribonucleotide <=> Diphosphate + Deamino-NAD+ (R03005, EC 2.7.7.18). Catalysed by nicotinate-nucleotide adenylyltransferase: nadD (NCGM2_5205).
Step 5: Deamino-NAD+ <=> NAD+. ATP + Deamino-NAD+ + Ammonia <=> AMP + Diphosphate + NAD+ (R00189, EC 6.3.1.5). Catalysed by NAD+ synthase: nadE (NCGM2_0604).

Pantothenate biosynthesis, valine/L-aspartate => pantothenate (module M00119, complete in this genome):
Step 1: L-Valine <=> 3-Methyl-2-oxobutanoic acid. Reaction R01214 (ilvE), as in step 5 of module M00019.
Step 2: 3-Methyl-2-oxobutanoic acid <=> 2-Dehydropantoate. 5,10-Methylenetetrahydrofolate + 3-Methyl-2-oxobutanoic acid + H2O <=> Tetrahydrofolate + 2-Dehydropantoate (R01226, EC 2.1.2.11). Catalysed by 3-methyl-2-oxobutanoate hydroxymethyltransferase: panB (NCGM2_0810), panB (NCGM2_2489).
Step 3: 2-Dehydropantoate <=> (R)-Pantoate. (R)-Pantoate + NADP+ <=> 2-Dehydropantoate + NADPH + H+ (R02472, EC 1.1.1.169). Catalysed by 2-dehydropantoate 2-reductase: apbA (NCGM2_1206), panE (NCGM2_2652).
Step 4: New starting compound: L-Aspartate <=> beta-Alanine. L-Aspartate <=> beta-Alanine + CO2 (R00489, EC 4.1.1.11). Catalysed by aspartate 1-decarboxylase: panD (NCGM2_0808).
Step 5: (R)-Pantoate + beta-Alanine <=> Pantothenate. ATP + (R)-Pantoate + beta-Alanine <=> AMP + Diphosphate + Pantothenate (R02473, EC 6.3.2.1). Catalysed by pantoate--beta-alanine ligase: panC (NCGM2_0809).

Pentose phosphate pathway, non-oxidative phase, fructose-6P => ribose-5P (module M00007, complete in this genome):
Step 1: D-Fructose 6-phosphate + D-Glyceraldehyde 3-phosphate <=> D-Erythrose 4-phosphate + D-Xylulose 5-phosphate (R01067, EC 2.2.1.1). Catalysed by transketolase: tktA (NCGM2_5646).
Step 2: D-Erythrose 4-phosphate + D-Fructose 6-phosphate <=> Sedoheptulose 7-phosphate + D-Glyceraldehyde 3-phosphate. Sedoheptulose 7-phosphate + D-Glyceraldehyde 3-phosphate <=> D-Erythrose 4-phosphate + D-Fructose 6-phosphate (R08575, EC 2.2.1.2). Catalysed by transaldolase: tal (NCGM2_3890).
Step 3: Sedoheptulose 7-phosphate + D-Glyceraldehyde 3-phosphate <=> D-Ribose 5-phosphate + D-Xylulose 5-phosphate (R01641, EC 2.2.1.1). Catalysed by transketolase: tktA.
Step 4: D-Xylulose 5-phosphate <=> D-Ribulose 5-phosphate. D-Ribulose 5-phosphate <=> D-Xylulose 5-phosphate (R01529, EC 5.1.3.1). Catalysed by ribulose-phosphate 3-epimerase: rpe (NCGM2_5579).
Step 5: D-Ribulose 5-phosphate <=> D-Ribose 5-phosphate. D-Ribose 5-phosphate <=> D-Ribulose 5-phosphate (R01056, EC 5.3.1.6). Catalysed by ribose 5-phosphate isomerase A: rpiA (NCGM2_5874).

Coenzyme A biosynthesis, pantothenate => CoA (module M00120, complete in this genome):
Step 1: Pantothenate <=> D-4'-Phosphopantothenate. ATP + Pantothenate <=> ADP + D-4'-Phosphopantothenate (R03018, EC 2.7.1.33). Catalysed by type III pantothenate kinase: NCGM2_5528.
Step 2: D-4'-Phosphopantothenate <=> (R)-4'-Phosphopantothenoyl-L-cysteine. CTP + D-4'-Phosphopantothenate + L-Cysteine <=> CMP + Diphosphate + (R)-4'-Phosphopantothenoyl-L-cysteine (R04231, EC 6.3.2.5). Catalysed by phosphopantothenoylcysteine decarboxylase / phosphopantothenate---cysteine ligase: coaC (NCGM2_6085).
Step 3: (R)-4'-Phosphopantothenoyl-L-cysteine <=> Pantetheine 4'-phosphate. (R)-4'-Phosphopantothenoyl-L-cysteine <=> Pantetheine 4'-phosphate + CO2 (R03269, EC 4.1.1.36). Catalysed by phosphopantothenoylcysteine decarboxylase / phosphopantothenate---cysteine ligase: coaC.
Step 4: Pantetheine 4'-phosphate <=> Dephospho-CoA. ATP + Pantetheine 4'-phosphate <=> Diphosphate + Dephospho-CoA (R03035, EC 2.7.7.3). Catalysed by pantetheine-phosphate adenylyltransferase: coaD (NCGM2_5837).
Step 5: Dephospho-CoA <=> CoA. ATP + Dephospho-CoA <=> ADP + CoA (R00130, EC 2.7.1.24). Catalysed by dephospho-CoA kinase: coaE (NCGM2_1070).

Biotin biosynthesis, pimeloyl-ACP/CoA => biotin (module M00123, complete in this genome):
Step 1: Pimeloyl-[acyl-carrier protein] <=> 8-Amino-7-oxononanoate. Pimeloyl-[acyl-carrier protein] + L-Alanine <=> 8-Amino-7-oxononanoate + Acyl-carrier protein + CO2 (R10124, EC 2.3.1.47). Catalysed by 8-amino-7-oxononanoate synthase: bioF (NCGM2_5696).
Step 2: New starting compound: Pimeloyl-CoA <=> 8-Amino-7-oxononanoate. Pimeloyl-CoA + L-Alanine <=> 8-Amino-7-oxononanoate + CoA + CO2 (R03210, EC 2.3.1.47). Catalysed by 8-amino-7-oxononanoate synthase: bioF.
Step 3: 8-Amino-7-oxononanoate <=> 7,8-Diaminononanoate. S-Adenosyl-L-methionine + 8-Amino-7-oxononanoate <=> S-Adenosyl-4-methylthio-2-oxobutanoate + 7,8-Diaminononanoate (R03231, EC 2.6.1.62). Catalysed by adenosylmethionine---8-amino-7-oxononanoate aminotransferase: bioA (NCGM2_5778).
Step 4: 7,8-Diaminononanoate <=> Dethiobiotin. ATP + 7,8-Diaminononanoate + CO2 <=> ADP + Orthophosphate + Dethiobiotin (R03182, EC 6.3.3.3). Catalysed by dethiobiotin synthetase: bioD (NCGM2_5693).
Step 5: Dethiobiotin <=> Biotin. Dethiobiotin + Sulfur donor + 2 S-Adenosyl-L-methionine + 2 e- + 2 H+ <=> Biotin + 2 L-Methionine + 2 5'-Deoxyadenosine (R01078, EC 2.8.1.6). Catalysed by biotin synthase: bioB (NCGM2_5697).

Homoprotocatechuate degradation, homoprotocatechuate => 2-oxohept-3-enedioate (module M00533, complete in this genome):
Step 1: 3,4-Dihydroxyphenylacetate <=> 2-Hydroxy-5-carboxymethylmuconate semialdehyde. 3,4-Dihydroxyphenylacetate + Oxygen <=> 2-Hydroxy-5-carboxymethylmuconate semialdehyde (R03303, EC 1.13.11.15). Catalysed by 3,4-dihydroxyphenylacetate 2,3-dioxygenase: hpcB (NCGM2_5325).
Step 2: 2-Hydroxy-5-carboxymethylmuconate semialdehyde <=> 5-Carboxymethyl-2-hydroxymuconate. 2-Hydroxy-5-carboxymethylmuconate semialdehyde + NAD+ + H2O <=> 5-Carboxymethyl-2-hydroxymuconate + NADH + H+ (R04418, EC 1.2.1.60). Catalysed by 5-carboxymethyl-2-hydroxymuconic-semialdehyde dehydrogenase: hpcC (NCGM2_5324).
Step 3: 5-Carboxymethyl-2-hydroxymuconate <=> 5-Carboxy-2-oxohept-3-enedioate (R04379, EC 5.3.3.10). Catalysed by 5-carboxymethyl-2-hydroxymuconate isomerase: NCGM2_2938, hpcD (NCGM2_5326).
Step 4: 5-Carboxy-2-oxohept-3-enedioate <=> 2-Hydroxyhepta-2,4-dienedioate. 5-Carboxy-2-oxohept-3-enedioate <=> 2-Hydroxyhepta-2,4-dienedioate + CO2 (R04380, EC 4.1.1.68). Catalysed by 5-oxopent-3-ene-1,2,5-tricarboxylate decarboxylase / 2-hydroxyhepta-2,4-diene-1,7-dioate isomerase: hpaG1 (NCGM2_5322), hpaG2 (NCGM2_5323).
Step 5: 2-Hydroxyhepta-2,4-dienedioate <=> 2-Oxohept-3-enedioate. 2-Oxohept-3-enedioate <=> 2-Hydroxyhepta-2,4-dienedioate (R04134, EC 5.3.3.-). Catalysed by 5-oxopent-3-ene-1,2,5-tricarboxylate decarboxylase / 2-hydroxyhepta-2,4-diene-1,7-dioate isomerase: hpaG1, hpaG2.

Arginine succinyltransferase pathway, arginine => glutamate (module M00879, complete in this genome):
Step 1: L-Arginine <=> N2-Succinyl-L-arginine. Succinyl-CoA + L-Arginine <=> CoA + N2-Succinyl-L-arginine (R00832, EC 2.3.1.109). Catalysed by arginine N-succinyltransferase: aruF (NCGM2_1674), aruG (NCGM2_1675).
Step 2: N2-Succinyl-L-arginine <=> N2-Succinyl-L-ornithine. N2-Succinyl-L-arginine + 2 H2O <=> N2-Succinyl-L-ornithine + CO2 + 2 Ammonia (R04189, EC 3.5.3.23). Catalysed by succinylarginine dihydrolase: aruB (NCGM2_1677).
Step 3: N2-Succinyl-L-ornithine <=> N-Succinyl-L-glutamate 5-semialdehyde. N2-Succinyl-L-ornithine + 2-Oxoglutarate <=> N-Succinyl-L-glutamate 5-semialdehyde + L-Glutamate (R04217, EC 2.6.1.81). Catalysed by succinylornithine aminotransferase: argD (NCGM2_1673).
Step 4: N-Succinyl-L-glutamate 5-semialdehyde <=> N-Succinyl-L-glutamate. N-Succinyl-L-glutamate 5-semialdehyde + NAD+ + H2O <=> N-Succinyl-L-glutamate + NADH + H+ (R05049, EC 1.2.1.71). Catalysed by succinylglutamic semialdehyde dehydrogenase: aruD (NCGM2_1676).
Step 5: N-Succinyl-L-glutamate <=> L-Glutamate. N-Succinyl-L-glutamate + H2O <=> L-Glutamate + Succinate (R00411, EC 3.5.1.96). Catalysed by succinylglutamate desuccinylase: aruE (NCGM2_1679).

Molybdenum cofactor biosynthesis, GTP => molybdenum cofactor (module M00880, complete in this genome):
Step 1: GTP <=> (8S)-3',8-Cyclo-7,8-dihydroguanosine 5'-triphosphate. GTP + S-Adenosyl-L-methionine + Reduced acceptor <=> (8S)-3',8-Cyclo-7,8-dihydroguanosine 5'-triphosphate + 5'-Deoxyadenosine + L-Methionine + Acceptor (R09394, EC 4.1.99.22). Catalysed by GTP 3',8-cyclase: moaA2 (NCGM2_2390), moaA (NCGM2_5058).
Step 2: (8S)-3',8-Cyclo-7,8-dihydroguanosine 5'-triphosphate <=> Precursor Z. (8S)-3',8-Cyclo-7,8-dihydroguanosine 5'-triphosphate + H2O <=> Precursor Z + Diphosphate (R11372, EC 4.6.1.17). Catalysed by cyclic pyranopterin monophosphate synthase: moaC (NCGM2_5108).
Step 3: Precursor Z <=> Molybdopterin. Precursor Z + 2 Thiocarboxy-[sulfur-carrier protein] <=> Molybdopterin + 2 Sulfur-carrier protein (R09395, EC 2.8.1.12). Catalysed by molybdopterin synthase catalytic subunit: moaE (NCGM2_5106).
Step 4: Molybdopterin <=> Adenylated molybdopterin. ATP + Molybdopterin <=> Diphosphate + Adenylated molybdopterin (R09726, EC 2.7.7.75). Catalysed by molybdopterin adenylyltransferase: moaB2 (NCGM2_4147), moaB1 (NCGM2_5105).
Step 5: Adenylated molybdopterin <=> Molybdoenzyme molybdenum cofactor. Adenylated molybdopterin + Molybdate <=> Molybdoenzyme molybdenum cofactor + AMP + H2O (R09735, EC 2.10.1.1). Catalysed by molybdopterin molybdotransferase: moeA2 (NCGM2_4145), moeA1 (NCGM2_5104).

Methionine degradation (module M00035, complete in this genome):
Step 1: L-Methionine <=> S-Adenosyl-L-methionine. Reaction R00177 (metK), as in step 1 of module M00034.
Step 2: S-Adenosyl-L-methionine <=> S-Adenosyl-L-homocysteine. S-Adenosyl-L-methionine + DNA cytosine <=> S-Adenosyl-L-homocysteine + 5-Methylcytosine in DNA (R04858, EC 2.1.1.37). Catalysed by DNA (cytosine-5)-methyltransferase 1: NCGM2_3886.
Step 3: S-Adenosyl-L-homocysteine <=> L-Homocysteine. S-Adenosyl-L-homocysteine + H2O <=> Adenosine + L-Homocysteine (R00192, EC 3.13.2.1). Catalysed by adenosylhomocysteinase: sahH (NCGM2_5765).
Step 4: L-Serine + L-Homocysteine <=> L-Cystathionine. L-Serine + L-Homocysteine <=> L-Cystathionine + H2O (R01290, EC 4.2.1.22). Catalysed by cystathionine beta-synthase: NCGM2_5799.

Adenine ribonucleotide biosynthesis, IMP => ADP,ATP (module M00049, complete in this genome):
Step 1: IMP <=> N6-(1,2-Dicarboxyethyl)-AMP. GTP + IMP + L-Aspartate <=> GDP + Orthophosphate + N6-(1,2-Dicarboxyethyl)-AMP (R01135, EC 6.3.4.4). Catalysed by adenylosuccinate synthase: purA (NCGM2_0582).
Step 2: N6-(1,2-Dicarboxyethyl)-AMP <=> AMP. N6-(1,2-Dicarboxyethyl)-AMP <=> Fumarate + AMP (R01083, EC 4.3.2.2). Catalysed by adenylosuccinate lyase: purB.
Step 3: AMP <=> ADP. ATP + AMP <=> 2 ADP (R00127, EC 2.7.4.3). Catalysed by adenylate kinase: adk (NCGM2_4817).
Step 4: ADP <=> ATP. ATP + NDP <=> ADP + Nucleoside triphosphate (R00331, EC 2.7.4.6). Catalysed by nucleoside-diphosphate kinase: ndk.

CMP-KDO biosynthesis, ribulose-5P => CMP-KDO (module M00063, complete in this genome):
Step 1: D-Ribulose 5-phosphate <=> D-Arabinose 5-phosphate. D-Arabinose 5-phosphate <=> D-Ribulose 5-phosphate (R01530, EC 5.3.1.13). Catalysed by arabinose-5-phosphate isomerase: yrbH (NCGM2_1145).
Step 2: D-Arabinose 5-phosphate <=> 3-Deoxy-D-manno-octulosonate 8-phosphate. 3-Deoxy-D-manno-octulosonate 8-phosphate + Orthophosphate <=> Phosphoenolpyruvate + D-Arabinose 5-phosphate + H2O (R03254, EC 2.5.1.55). Catalysed by 2-dehydro-3-deoxyphosphooctonate aldolase (KDO 8-P synthase): kdsA (NCGM2_4767).
Step 3: 3-Deoxy-D-manno-octulosonate 8-phosphate <=> 3-Deoxy-D-manno-octulosonate. 3-Deoxy-D-manno-octulosonate 8-phosphate + H2O <=> 3-Deoxy-D-manno-octulosonate + Orthophosphate (R03350, EC 3.1.3.45). Catalysed by 3-deoxy-D-manno-octulosonate 8-phosphate phosphatase (KDO 8-P phosphatase): NCGM2_1144.
